Pathway: Metabolic pathways - Bos javanicus (banteng) (part 9 of 9)
KEGG pathway bjv01100
Organism: Bos javanicus (banteng) (Eukaryotes > Animals > Mammals > Artiodactyla)
Projected from a reference pathway through KEGG orthologs, so not all of it need apply to this organism.
Only part of this genome's gene assignments is listed here.

[Further reactions]
- alpha-D-Galactosyl-(1->4)-beta-D-galactosyl-(1->4)-beta-D-glucosyl-(1<->1)-ceramide <=> Lactosylceramide. alpha-D-Galactosyl-(1->4)-beta-D-galactosyl-(1->4)-beta-D-glucosyl-(1<->1)-ceramide + H2O <=> D-Galactose + Lactosylceramide (R03618, EC 3.2.1.22). Catalysed by alpha-galactosidase: GLA.
- (2S,3S)-3-Hydroxy-2-methylbutanoyl-CoA <=> 2-Methylacetoacetyl-CoA. (2S,3S)-3-Hydroxy-2-methylbutanoyl-CoA + NAD+ <=> 2-Methylacetoacetyl-CoA + NADH + H+ (R04203, EC 1.1.1.178, 1.1.1.35). Catalysed by 3-hydroxyacyl-CoA dehydrogenase: HADH; enoyl-CoA hydratase / 3-hydroxyacyl-CoA dehydrogenase / 3,2-trans-enoyl-CoA isomerase: EHHADH; 3-hydroxyacyl-CoA dehydrogenase / 3-hydroxy-2-methylbutyryl-CoA dehydrogenase: HSD17B10 (133243377).
- (2S,3S)-3-Hydroxy-2-methylbutanoyl-CoA <=> 2-Methylbut-2-enoyl-CoA. (2S,3S)-3-Hydroxy-2-methylbutanoyl-CoA <=> 2-Methylbut-2-enoyl-CoA + H2O (R04204, EC 4.2.1.17). Catalysed by enoyl-CoA hydratase / 3-hydroxyacyl-CoA dehydrogenase / 3,2-trans-enoyl-CoA isomerase: EHHADH; enoyl-CoA hydratase / long-chain 3-hydroxyacyl-CoA dehydrogenase: HADHA.
- 2-Methylbut-2-enoyl-CoA <=> (S)-2-Methylbutanoyl-CoA. (S)-2-Methylbutanoyl-CoA + Acceptor <=> 2-Methylbut-2-enoyl-CoA + Reduced acceptor (R03172, EC 1.3.8.1, 1.3.8.5, 1.3.8.7). Catalysed by butyryl-CoA dehydrogenase: ACADS; acyl-CoA dehydrogenase: ACADM; short-chain 2-methylacyl-CoA dehydrogenase: ACADSB.
- 2-Aminoethylphosphonate <=> CMP-2-aminoethylphosphonate. CTP + 2-Aminoethylphosphonate <=> Diphosphate + CMP-2-aminoethylphosphonate (R04247, EC 2.7.7.14). Catalysed by ethanolamine-phosphate cytidylyltransferase: PCYT2.
- CMP-2-aminoethylphosphonate <=> Diacylglyceryl-2-aminoethylphosphonate. CMP-2-aminoethylphosphonate + 1,2-Diacyl-sn-glycerol <=> CMP + Diacylglyceryl-2-aminoethylphosphonate (R04920, EC 2.7.8.1). Catalysed by choline/ethanolamine phosphotransferase: CEPT1.
- 1-(1-Alkenyl)-sn-glycero-3-phosphoethanolamine <=> O-1-Alk-1-enyl-2-acyl-sn-glycero-3-phosphoethanolamine. Acyl-CoA + 1-(1-Alkenyl)-sn-glycero-3-phosphoethanolamine <=> CoA + O-1-Alk-1-enyl-2-acyl-sn-glycero-3-phosphoethanolamine (R04413, EC 2.3.1.121). Catalysed by lysophospholipid acyltransferase: LPCAT4.
- O-1-Alk-1-enyl-2-acyl-sn-glycero-3-phosphoethanolamine <=> 1-Alkyl-2-acylglycerophosphoethanolamine. 1-Alkyl-2-acylglycerophosphoethanolamine + 2 Ferrocytochrome b5 + Oxygen + 2 H+ <=> O-1-Alk-1-enyl-2-acyl-sn-glycero-3-phosphoethanolamine + 2 Ferricytochrome b5 + 2 H2O (R04571, EC 1.14.19.77). Catalysed by plasmanylethanolamine desaturase: PEDS1 (133259881).
- O-1-Alk-1-enyl-2-acyl-sn-glycero-3-phosphoethanolamine <=> 1-Alkenyl-2-acylglycerol. O-1-Alk-1-enyl-2-acyl-sn-glycero-3-phosphoethanolamine + CMP <=> 1-Alkenyl-2-acylglycerol + CDP-ethanolamine (R07384, EC 2.7.8.1). Catalysed by choline/ethanolamine phosphotransferase: CEPT1.
- O-1-Alk-1-enyl-2-acyl-sn-glycero-3-phosphoethanolamine <=> 2-Acyl-1-(1-alkenyl)-sn-glycero-3-phosphate. O-1-Alk-1-enyl-2-acyl-sn-glycero-3-phosphoethanolamine + H2O <=> 2-Acyl-1-(1-alkenyl)-sn-glycero-3-phosphate + Ethanolamine (R07385, EC 3.1.4.4). Catalysed by phospholipase D1/2: PLD2, PLD1; phospholipase D3/4: PLD3.
- Phosphatidylinositol-3,4,5-trisphosphate <=> 1-Phosphatidyl-D-myo-inositol 4,5-bisphosphate. Phosphatidylinositol-3,4,5-trisphosphate + H2O <=> 1-Phosphatidyl-D-myo-inositol 4,5-bisphosphate + Orthophosphate (R04513, EC 3.1.3.67). Catalysed by phosphatidylinositol-3,4,5-trisphosphate 3-phosphatase and dual-specificity protein phosphatase PTEN: PTEN.
- Phosphatidylinositol-3,4,5-trisphosphate <=> 1-Phosphatidyl-D-myo-inositol 4,5-bisphosphate. ATP + 1-Phosphatidyl-D-myo-inositol 4,5-bisphosphate <=> ADP + Phosphatidylinositol-3,4,5-trisphosphate (R04545, EC 2.7.1.153). Catalysed by phosphatidylinositol-4,5-bisphosphate 3-kinase catalytic subunit alpha/beta/delta: PIK3CD (133227815), PIK3CA (133246704), PIK3CB (133249688); phosphatidylinositol-4,5-bisphosphate 3-kinase catalytic subunit gamma: PIK3CG (133246044).
- D-Galactosyl-N-acetyl-D-galactosaminyl-(N-acetylneuraminyl)-D-galactosyl-D-glucosylceramide <=> N-Acetyl-D-galactosaminyl-(N-acetylneuraminyl)-D-galactosyl-D-glucosylceramide. D-Galactosyl-N-acetyl-D-galactosaminyl-(N-acetylneuraminyl)-D-galactosyl-D-glucosylceramide + H2O <=> N-Acetyl-D-galactosaminyl-(N-acetylneuraminyl)-D-galactosyl-D-glucosylceramide + D-Galactose (R04633, EC 3.2.1.23). Catalysed by beta-galactosidase: GLB1.
- GM3 <=> Lactosylceramide. Lactosylceramide + N-Acetylneuraminate <=> GM3 + H2O (R03491, EC 3.2.1.18). Catalysed by sialidase-1: NEU1; sialidase-2/3/4: NEU3, NEU4, NEU2.
- 5-Hydroxyindoleacetaldehyde <=> 5-Hydroxyindoleacetate. 5-Hydroxyindoleacetaldehyde + NAD+ + H2O <=> 5-Hydroxyindoleacetate + H+ + NADH (R04903, EC 1.2.1.3). Catalysed by aldehyde dehydrogenase (NAD+): ALDH3A2; aldehyde dehydrogenase family 9 member A1: ALDH9A1.
- 5-Hydroxyindoleacetaldehyde <=> 5-Hydroxyindoleacetate. 5-Hydroxyindoleacetaldehyde + Oxygen + H2O <=> 5-Hydroxyindoleacetate + Hydrogen peroxide (R04904, EC 1.2.3.1). Catalysed by aldehyde oxidase: AOX1, 133226993.
- 5-Hydroxykynurenamine <=> 4,6-Dihydroxyquinoline. 5-Hydroxykynurenamine + H2O + Oxygen <=> 4,6-Dihydroxyquinoline + Ammonia + Hydrogen peroxide + H2O (R04908, EC 1.4.3.4). Catalysed by monoamine oxidase: MAOB, MAOA.
- 5-Hydroxykynurenamine <=> 5-Hydroxykynurenine. 5-Hydroxykynurenamine + CO2 <=> 5-Hydroxykynurenine (R04909, EC 4.1.1.28). Catalysed by aromatic-L-amino-acid/L-tryptophan decarboxylase: DDC.
- Se-Methyl-L-selenocysteine <=> Methaneselenol. Se-Methyl-L-selenocysteine + H2O <=> Pyruvate + Ammonia + Methaneselenol (R09366, EC 4.4.1.13). Catalysed by kynurenine---oxoglutarate transaminase / cysteine-S-conjugate beta-lyase / glutamine---phenylpyruvate transaminase: 133257599.
- L-Selenocystathionine <=> Selenohomocysteine. L-Selenocystathionine + H2O <=> Selenohomocysteine + Ammonia + Pyruvate (R04941, EC 4.4.1.13). Catalysed by kynurenine---oxoglutarate transaminase / cysteine-S-conjugate beta-lyase / glutamine---phenylpyruvate transaminase: 133257599.
- D-Urobilinogen <=> Bilirubin beta-diglucuronide. Bilirubin beta-diglucuronide + 2 H2O + 3 Reduced acceptor <=> D-Urobilinogen + 2 D-Glucuronate + 3 Acceptor (R04979, EC 3.2.1.31). Catalysed by beta-glucuronidase: GUSB.
- GA1 <=> GA2. GA1 + H2O <=> GA2 + D-Galactose (R05112, EC 3.2.1.23). Catalysed by beta-galactosidase: GLB1.
- trans-3-Chloroacrylic acid <=> trans-3-Chloroallyl aldehyde. trans-3-Chloroallyl aldehyde + H2O <=> trans-3-Chloroacrylic acid + 2 H+ (R05237, EC 1.2.1.3). Catalysed by aldehyde dehydrogenase (NAD+): ALDH3A2.
- trans-3-Chloroallyl aldehyde <=> trans-3-Chloro-2-propene-1-ol. trans-3-Chloro-2-propene-1-ol + NAD+ <=> trans-3-Chloroallyl aldehyde + NADH + H+ (R05233, EC 1.1.1.1). Catalysed by S-(hydroxymethyl)glutathione dehydrogenase / alcohol dehydrogenase: ADH5.
- cis-3-Chloroacrylic acid <=> cis-3-Chloroallyl aldehyde. cis-3-Chloroallyl aldehyde + H2O <=> cis-3-Chloroacrylic acid + 2 H+ (R05238, EC 1.2.1.3). Catalysed by aldehyde dehydrogenase (NAD+): ALDH3A2.
- cis-3-Chloroallyl aldehyde <=> cis-3-Chloro-2-propene-1-ol. cis-3-Chloro-2-propene-1-ol + NAD+ <=> cis-3-Chloroallyl aldehyde + NADH + H+ (R05234, EC 1.1.1.1). Catalysed by S-(hydroxymethyl)glutathione dehydrogenase / alcohol dehydrogenase: ADH5.
- Chloroacetic acid <=> Chloroacetaldehyde. Chloroacetaldehyde + NAD+ + H2O <=> Chloroacetic acid + NADH + H+ (R05286, EC 1.2.1.3). Catalysed by aldehyde dehydrogenase (NAD+): ALDH3A2.
- 1-Phosphatidyl-1D-myo-inositol 3,5-bisphosphate <=> 1-Phosphatidyl-1D-myo-inositol 3-phosphate. ATP + 1-Phosphatidyl-1D-myo-inositol 3-phosphate <=> ADP + 1-Phosphatidyl-1D-myo-inositol 3,5-bisphosphate (R05802, EC 2.7.1.150). Catalysed by 1-phosphatidylinositol-3-phosphate 5-kinase: PIKFYVE (133227930).
- GD1a <=> GM1b. CMP-N-acetylneuraminate + GM1b <=> CMP + GD1a (R05959, EC 2.4.3.7). Catalysed by N-acetylgalactosaminide alpha-2,6-sialyltransferase (sialyltransferase 7D): ST6GALNAC4; N-acetylgalactosaminide alpha-2,6-sialyltransferase (sialyltransferase 7E): ST6GALNAC5 (133244403).
- Forssman antigen <=> Globoside. UDP-N-acetyl-D-galactosamine + Globoside <=> UDP + Forssman antigen (R05965, EC 2.4.1.88). Catalysed by globoside alpha-N-acetylgalactosaminyltransferase: GBGT1.
- Type IA glycolipid <=> IV2Fuc-Lc4Cer. UDP-N-acetyl-D-galactosamine + IV2Fuc-Lc4Cer <=> UDP + Type IA glycolipid (R06167, EC 2.4.1.40). Catalysed by histo-blood group ABO system transferase: ABO.
- L-Allothreonine <=> Glycine. L-Allothreonine <=> Glycine + Acetaldehyde (R06171, EC 4.1.2.48). Catalysed by threonine aldolase: 133232809.
- Type II A antigen <=> IV2Fuc-nLc4Cer. UDP-N-acetyl-D-galactosamine + IV2Fuc-nLc4Cer <=> UDP + Type II A antigen (R06187, EC 2.4.1.40). Catalysed by histo-blood group ABO system transferase: ABO.
- Type IIIH glycolipid <=> Type IIIA glycolipid. UDP-N-acetyl-D-galactosamine + Type IIIH glycolipid <=> UDP + Type IIIA glycolipid (R06197, EC 2.4.1.40). Catalysed by histo-blood group ABO system transferase: ABO.
- 20-HETE <=> Arachidonate. Arachidonate + [Reduced NADPH---hemoprotein reductase] + Oxygen <=> 20-HETE + [Oxidized NADPH---hemoprotein reductase] + H2O (R07041, EC 1.14.14.80). Catalysed by long-chain fatty acid omega-monooxygenase: 133249277.
- 15(S)-HPETE <=> Arachidonate. Arachidonate + Oxygen <=> 15(S)-HPETE (R01593, EC 1.13.11.33). Catalysed by arachidonate 15-lipoxygenase: 133232022; arachidonate 15-lipoxygenase (second type) / 8-lipoxygenase (S-type): ALOX15B.
- 19(S)-HETE <=> Arachidonate. Arachidonate + [Reduced NADPH---hemoprotein reductase] + Oxygen <=> 19(S)-HETE + [Oxidized NADPH---hemoprotein reductase] + H2O (R07046, EC 1.14.14.80, 1.14.14.-). Catalysed by cytochrome P450 family 2 subfamily E1: 133239610; long-chain fatty acid omega-monooxygenase: 133249277.
- 9(10)-EpOME <=> Linoleate. Linoleate + Oxygen + NADPH + H+ <=> 9(10)-EpOME + NADP+ + H2O (R07055, EC 1.14.14.1, 1.14.14.-). Catalysed by cytochrome P450 family 1 subfamily A2: 133234373; cytochrome P450 family 2 subfamily E1: 133239610.
- 12(13)-EpOME <=> Linoleate. Linoleate + Oxygen + NADPH + H+ <=> 12(13)-EpOME + NADP+ + H2O (R07056, EC 1.14.14.1, 1.14.14.-). Catalysed by cytochrome P450 family 1 subfamily A2: 133234373; cytochrome P450 family 2 subfamily E1: 133239610.
- 1-(1-Alkenyl)-sn-glycero-3-phosphoethanolamine <=> O-1-Alk-1-enyl-2-acyl-sn-glycero-3-phosphoethanolamine. O-1-Alk-1-enyl-2-acyl-sn-glycero-3-phosphoethanolamine + H2O <=> 1-(1-Alkenyl)-sn-glycero-3-phosphoethanolamine + Carboxylate (R07379, EC 3.1.1.4). Catalysed by secretory phospholipase A2: 133234317; phospholipase B1, membrane-associated: PLB1; cytosolic phospholipase A2: PLA2G4A, PLA2G4B, PLA2G4E, PLA2G4D, PLA2G4F; calcium-independent phospholipase A2: PLA2G6.
- 1-(1-Alkenyl)-sn-glycero-3-phosphoethanolamine <=> 1-(1-Alkenyl)-sn-glycerol. 1-(1-Alkenyl)-sn-glycero-3-phosphoethanolamine + H2O <=> 1-(1-Alkenyl)-sn-glycerol + Ethanolamine phosphate (R07380, EC 3.1.4.-). Catalysed by ectonucleotide pyrophosphatase/phosphodiesterase family member 6: ENPP6 (133239864).
- 1-(1-Alkenyl)-sn-glycero-3-phosphoethanolamine <=> 1-(1-Alkenyl)-sn-glycero-3-phosphate. 1-(1-Alkenyl)-sn-glycero-3-phosphoethanolamine + H2O <=> 1-(1-Alkenyl)-sn-glycero-3-phosphate + Ethanolamine (R07388, EC 3.1.4.39). Catalysed by ectonucleotide pyrophosphatase/phosphodiesterase family member 2: ENPP2 (133260791); lysophospholipase D: GDPD1 (133231700), GDPD3 (133238451).
- (R)-Lipoate <=> Lipoyl-AMP. ATP + (R)-Lipoate <=> Diphosphate + Lipoyl-AMP (R07770, EC 6.3.1.20). Catalysed by medium-chain acyl-CoA ligase / lipoate-activating enzyme: ACSM1.
- 9-cis-Retinal <=> 9-cis-Retinoic acid. 9-cis-Retinal + Oxygen + H2O <=> 9-cis-Retinoic acid + Hydrogen peroxide (R08384, EC 1.2.3.1). Catalysed by aldehyde oxidase: AOX1, 133226993.
- 9-cis-Retinal <=> 9-cis-Retinoic acid. 9-cis-Retinal + NAD+ + H2O <=> 9-cis-Retinoic acid + NADH + H+ (R08385, EC 1.2.1.36). Catalysed by retinal dehydrogenase: ALDH1A3, ALDH1A1, ALDH1A2.
- 9-cis-Retinol <=> 9-cis-Retinal. 9-cis-Retinol + NADP+ <=> 9-cis-Retinal + NADPH + H+ (R08383, EC 1.1.1.-). Catalysed by dehydrogenase/reductase SDR family member 4: DHRS4.
- N-Acetyl-D-galactosamine <=> N-Acetyl-alpha-D-galactosamine 1-phosphate. N-Acetyl-D-galactosamine + ATP <=> N-Acetyl-alpha-D-galactosamine 1-phosphate + ADP (R08967, EC 2.7.1.157). Catalysed by N-acetylgalactosamine kinase: GALK2 (133254675).
- Links Long-chain acyl-CoA and CoA. Long-chain acyl-CoA + H2O <=> Long-chain fatty acid + CoA (R09450, EC 3.1.2.2). Catalysed by acyl-coenzyme A thioesterase 1/2/4: 133254939, ACOT4; acyl-coenzyme A thioesterase THEM4: THEM4 (133241224); acyl-coenzyme A thioesterase 7: ACOT7; acyl-coenzyme A thioesterase MBLAC2: MBLAC2 (133251662).
- Phosphatidylinositol-3,4,5-trisphosphate <=> 1-Phosphatidyl-1D-myo-inositol 3,4-bisphosphate. Phosphatidylinositol-3,4,5-trisphosphate + H2O <=> 1-Phosphatidyl-1D-myo-inositol 3,4-bisphosphate + Orthophosphate (R09827, EC 3.1.3.36, 3.1.3.86). Catalysed by inositol polyphosphate 5-phosphatase INPP5B/F: OCRL, INPP5B; phosphatidylinositol-3,4,5-trisphosphate 5-phosphatase 2: INPPL1 (133226805); inositol polyphosphate 5-phosphatase INPP5E: INPP5E; synaptojanin: SYNJ1, SYNJ2.
- Leukotriene C4 <=> Leukotriene D4. Leukotriene C4 + H2O <=> Leukotriene D4 + L-Glutamate (R09875, EC 3.4.19.14). Catalysed by gamma-glutamyltranspeptidase / glutathione hydrolase / leukotriene-C4 hydrolase: GGT5, 133229161.
- 2,3-Epoxymenaquinone <=> Menaquinol. 2,3-Epoxymenaquinone + Gla protein + H2O <=> Menaquinol + Gla protein precursor + CO2 + Oxygen (R09991, EC 4.1.1.90). Catalysed by vitamin K-dependent gamma-carboxylase: GGCX.
- 2,3-Epoxymenaquinone <=> Menaquinone. 2,3-Epoxymenaquinone + Dithiothreitol <=> Menaquinone + Oxidized dithiothreitol + H2O (R09992, EC 1.17.4.4). Catalysed by vitamin-K-epoxide reductase (warfarin-sensitive): VKORC1.
- Linamarin <=> Acetone cyanohydrin. Linamarin + H2O <=> Acetone cyanohydrin + beta-D-Glucose (R10040, EC 3.2.1.21). Catalysed by beta-glucosidase: 133249404.
- N-Acetylaspartylglutamylglutamate <=> N-Acetylaspartylglutamate. N-Acetylaspartylglutamylglutamate + H2O <=> N-Acetylaspartylglutamate + L-Glutamate (R10688, EC 3.4.17.21). Catalysed by glutamate carboxypeptidase II (folate hydrolase 1): FOLH1 (133241018).
- N-Acetylaspartylglutamate <=> N-Acetyl-L-aspartate. ATP + N-Acetyl-L-aspartate + L-Glutamate <=> ADP + Orthophosphate + N-Acetylaspartylglutamate (R10678, EC 6.3.2.41, 6.3.2.42). Catalysed by N-acetylaspartylglutamate/N-acetylaspartylglutamylglutamate synthase: RIMKLA (133244741).
- N-Acetylaspartylglutamate <=> N-Acetyl-L-aspartate. N-Acetylaspartylglutamate + H2O <=> N-Acetyl-L-aspartate + L-Glutamate (R10687, EC 3.4.17.21). Catalysed by glutamate carboxypeptidase II (folate hydrolase 1): FOLH1.
- N-Acetylaspartylglutamylglutamate <=> N-Acetylaspartylglutamate. ATP + N-Acetylaspartylglutamate + L-Glutamate <=> ADP + Orthophosphate + N-Acetylaspartylglutamylglutamate (R10693, EC 6.3.2.42). Catalysed by N-acetylaspartylglutamate/N-acetylaspartylglutamylglutamate synthase: RIMKLA.
- Very-long-chain (3R)-3-hydroxyacyl-CoA <=> Very-long-chain 3-oxoacyl-CoA. Very-long-chain (3R)-3-hydroxyacyl-CoA + NADP+ <=> Very-long-chain 3-oxoacyl-CoA + NADPH + H+ (R10826, EC 1.1.1.330). Catalysed by 17beta-estradiol 17-dehydrogenase / very-long-chain 3-oxoacyl-CoA reductase: HSD17B12, 133230754.
- Very-long-chain (3R)-3-hydroxyacyl-CoA <=> Very-long-chain trans-2,3-dehydroacyl-CoA. Very-long-chain (3R)-3-hydroxyacyl-CoA <=> Very-long-chain trans-2,3-dehydroacyl-CoA + H2O (R10827, EC 4.2.1.134). Catalysed by very-long-chain (3R)-3-hydroxyacyl-CoA dehydratase: HACD2 (133242045), HACD4 (133252549), HACD3 (133255649), HACD1 (133259110).
- 1-Phosphatidyl-1D-myo-inositol 3,5-bisphosphate <=> 1-Phosphatidyl-1D-myo-inositol 5-phosphate. 1-Phosphatidyl-1D-myo-inositol 3,5-bisphosphate + H2O <=> 1-Phosphatidyl-1D-myo-inositol 5-phosphate + Orthophosphate (R10928, EC 3.1.3.95). Catalysed by myotubularin: MTM1; myotubularin-related protein 1/2: MTMR1 (133242527), MTMR2 (133261660); myotubularin-related protein 3/4: MTMR3 (133229068), MTMR4 (133231682); myotubularin-related protein 14: MTMR14 (133235162).
- 1-Phosphatidyl-1D-myo-inositol 5-phosphate <=> 1-Phosphatidyl-D-myo-inositol 4,5-bisphosphate. ATP + 1-Phosphatidyl-1D-myo-inositol 5-phosphate <=> ADP + 1-Phosphatidyl-D-myo-inositol 4,5-bisphosphate (R05803, EC 2.7.1.149). Catalysed by 1-phosphatidylinositol-5-phosphate 4-kinase: PIP4K2B (133232321), PIP4K2C (133247644), PIP4K2A (133259043).
- (S)-2-Aminobutanoate <=> 2-Oxobutanoate. L-Alanine + 2-Oxobutanoate <=> Pyruvate + (S)-2-Aminobutanoate (R10992, EC 2.6.1.44). Catalysed by alanine-glyoxylate transaminase / (R)-3-amino-2-methylpropionate-pyruvate transaminase: AGXT2.
- (S)-2-Aminobutanoate <=> gamma-L-Glutamyl-L-2-aminobutyrate. ATP + L-Glutamate + (S)-2-Aminobutanoate <=> ADP + Orthophosphate + gamma-L-Glutamyl-L-2-aminobutyrate (R10993, EC 6.3.2.2). Catalysed by glutamate---cysteine ligase catalytic subunit: GCLC; glutamate---cysteine ligase regulatory subunit: GCLM.
- gamma-L-Glutamyl-L-2-aminobutyrate <=> Ophthalmate. ATP + gamma-L-Glutamyl-L-2-aminobutyrate + Glycine <=> ADP + Orthophosphate + Ophthalmate (R10994, EC 6.3.2.3). Catalysed by glutathione synthase: GSS.
- Isomaltose <=> D-Glucose. Isomaltose + H2O <=> alpha-D-Glucose + D-Glucose (R01718, EC 3.2.1.10). Catalysed by sucrase-isomaltase: SI.
- 1-Phosphatidyl-1D-myo-inositol 3,5-bisphosphate <=> 1-Phosphatidyl-1D-myo-inositol 3-phosphate. 1-Phosphatidyl-1D-myo-inositol 3,5-bisphosphate + H2O <=> 1-Phosphatidyl-1D-myo-inositol 3-phosphate + Orthophosphate (R12124, EC 3.1.3.-). Catalysed by phosphatidylinositol 3,5-bisphosphate 5-phosphatase: FIG4 (133253845).
- Polyprenol <=> Dolichol. Dolichol + NADP+ <=> Polyprenol + NADPH + H+ (R12299, EC 1.3.1.94). Catalysed by 3-oxo-5-alpha-steroid 4-dehydrogenase 3 / polyprenol reductase: SRD5A3.
- Dolichol <=> Dolichyl phosphate. CTP + Dolichol <=> CDP + Dolichyl phosphate (R01018, EC 2.7.1.108). Catalysed by dolichol kinase: DOLK (133257609).
- Dolichal <=> ditrans,polycis-Polyprenal. Dolichal + NADP+ <=> ditrans,polycis-Polyprenal + NADPH + H+ (R13444, EC 1.3.1.94). Catalysed by 3-oxo-5-alpha-steroid 4-dehydrogenase 3 / polyprenol reductase: SRD5A3.
- C22972 <=> C22966 + Hexadecanoic acid. C22972 + H2O <=> C22966 + Hexadecanoic acid (R12687, EC 3.-.-.-). Catalysed by GPI inositol-deacylase: PGAP1.
- C22966 <=> C22967. C22966 + H2O <=> C22967 + Unsaturated fatty acid (R13395, EC 3.1.1.-). Catalysed by post-GPI attachment to proteins factor 3: PGAP3.
- Daidzin <=> Daidzein. Daidzin + H2O <=> Daidzein + beta-D-Glucose (R13051, EC 3.2.1.21). Catalysed by beta-glucosidase: 133249404.
- Sialyl-3-paragloboside <=> IV4GalNAcb-SPG ganglioside. Sialyl-3-paragloboside + UDP-N-acetyl-D-galactosamine <=> IV4GalNAcb-SPG ganglioside + UDP (R13169, EC 2.4.1.165). Catalysed by beta-1,4-N-acetylgalactosaminyltransferase 2: B4GALNT2 (133232261).
- Globo-H <=> Globo-A. Globo-H + UDP-N-acetyl-D-galactosamine <=> Globo-A + UDP (R13171, EC 2.4.1.40). Catalysed by histo-blood group ABO system transferase: ABO.
- Globo-H <=> Globo-B. Globo-H + UDP-D-galactose <=> Globo-B + UDP (R13172, EC 2.4.1.37). Catalysed by histo-blood group ABO system transferase: ABO.
- (GlcN)1 (Man)3 (EtN)2 (P)2 (protein)1 (Ino-P)1 <=> (GalNAc)1 (GlcN)1 (Man)3 (EtN)2 (P)2 (protein)1 (Ino-P)1. UDP-N-acetyl-D-galactosamine + G13046 <=> UDP + G13350 (R13390). Catalysed by post-GPI attachment to proteins factor 4: PGAP4 (133253102).
- (GalNAc)1 (GlcN)1 (Man)3 (EtN)2 (P)2 (protein)1 (Ino-P)1 <=> (Gal)1 (GalNAc)1 (GlcN)1 (Man)3 (EtN)2 (P)2 (protein)1 (Ino-P)1. UDP-D-galactose + G13350 <=> UDP + G13351 (R13391, EC 2.4.1.62). Catalysed by ganglioside galactosyltransferase: B3GALT4.
- Acyl-[acyl-carrier protein] + Malonyl-[acyl-carrier protein] <=> 3-Oxoacyl-[acyl-carrier protein] + CO2 + Acyl-carrier protein (R02768, EC 2.3.1.179). Catalysed by 3-oxoacyl-[acyl-carrier-protein] synthase II: OXSM.

[Other genes on the map]
- CYTB (7901819): ubiquinol-cytochrome c reductase cytochrome b subunit [K00412]
- 133260128: ubiquinol-cytochrome c reductase cytochrome c1 subunit [K00413]
- 133244656: ubiquinol-cytochrome c reductase subunit 6 [K00416]
- 133251253: ubiquinol-cytochrome c reductase subunit 8 [K00418]
- 133229064: ubiquinol-cytochrome c reductase subunit 9 [K00419]
- SCD (133239287): stearoyl-CoA desaturase (Delta-9 desaturase) [K00507; EC 1.14.19.1]
- SCD5 (133249783): stearoyl-CoA desaturase (Delta-9 desaturase) [K00507; EC 1.14.19.1]
- ST6GAL2 (133257070): beta-galactoside alpha-2,6-sialyltransferase (sialyltransferase 2) [K00779; EC 2.4.3.1]
- ATP4A (133229422): H+/K+-exchanging ATPase subunit alpha [K01542; EC 7.2.2.19]
- ATP4B (133258653): H+/K+-exchanging ATPase subunit beta [K01543; EC 7.2.2.19]
- ATP12A (133258450): non-gastric H+/K+-exchanging ATPase [K01544; EC 7.2.2.19]
- GLCE (133255696): heparosan-N-sulfate-glucuronate 5-epimerase [K01793; EC 5.1.3.17]
- ATP8 (7901811): F-type H+-transporting ATPase subunit 8 [K02125]
- ATP6 (7901812): F-type H+-transporting ATPase subunit a [K02126]
- 133231026: F-type H+-transporting ATPase subunit b [K02127]
- ATP5PB (133244112): F-type H+-transporting ATPase subunit b [K02127]
- ATP5MC1 (133232272): F-type H+-transporting ATPase subunit c [K02128]
- ATP5MC2 (133247291): F-type H+-transporting ATPase subunit c [K02128]
- 133247501: F-type H+-transporting ATPase subunit c [K02128]
- ATP5MC3 (133258345): F-type H+-transporting ATPase subunit c [K02128]
- 133246822: F-type H+-transporting ATPase subunit e [K02129]
- 133233459: F-type H+-transporting ATPase subunit f [K02130]
- ATP5MF (133238730): F-type H+-transporting ATPase subunit f [K02130]
- ATP5F1A (133237695): F-type H+-transporting ATPase subunit alpha [K02132]
- 133247622: F-type H+-transporting ATPase subunit alpha [K02132]
- ATP5F1B (133247689): F-type H+-transporting ATPase subunit beta [K02133; EC 7.1.2.2]
- ATP5F1D (133251196): F-type H+-transporting ATPase subunit delta [K02134]
- ATP5F1E (133259471): F-type H+-transporting ATPase subunit epsilon [K02135]
- ATP5F1C (133258968): F-type H+-transporting ATPase subunit gamma [K02136]
- ATP5PO (133241157): F-type H+-transporting ATPase subunit O [K02137]
- ATP5PD (133232893): F-type H+-transporting ATPase subunit d [K02138]
- 133243415: F-type H+-transporting ATPase subunit g [K02140]
- ATP5MG (133261816): F-type H+-transporting ATPase subunit g [K02140]
- 133259226: V-type H+-transporting ATPase subunit H [K02144]
- ATP6V1H (133260421): V-type H+-transporting ATPase subunit H [K02144]
- ATP6V0D1 (133230321): V-type H+-transporting ATPase subunit d [K02146]
- ATP6V0D2 (133260759): V-type H+-transporting ATPase subunit d [K02146]
- ATP6V1B2 (133252854): V-type H+-transporting ATPase subunit B [K02147]
- ATP6V1B1 (133256845): V-type H+-transporting ATPase subunit B [K02147]
- ATP6V1C2 (133257447): V-type H+-transporting ATPase subunit C [K02148]
- ATP6V1C1 (133260650): V-type H+-transporting ATPase subunit C [K02148]
- ATP6V1D (133254855): V-type H+-transporting ATPase subunit D [K02149]
- ATP6V1E1 (133248348): V-type H+-transporting ATPase subunit E [K02150]
- ATP6V1E2 (133256967): V-type H+-transporting ATPase subunit E [K02150]
- ATP6V1F (133246398): V-type H+-transporting ATPase subunit F [K02151]
- ATP6V1G2 (133236912): V-type H+-transporting ATPase subunit G [K02152]
- ATP6V1G1 (133253202): V-type H+-transporting ATPase subunit G [K02152]
- ATP6V0E1 (133233430): V-type H+-transporting ATPase subunit e [K02153]
- ATP6V0E2 (133246627): V-type H+-transporting ATPase subunit e [K02153]
- ATP6V0A2 (133228755): V-type H+-transporting ATPase subunit a [K02154]
- ATP6V0A1 (133232455): V-type H+-transporting ATPase subunit a [K02154]
- TCIRG1 (133241553): V-type H+-transporting ATPase subunit a [K02154]
- ATP6V0A4 (133246475): V-type H+-transporting ATPase subunit a [K02154]
- COX1 (7901809): cytochrome c oxidase subunit 1 [K02256; EC 7.1.1.9]
- 133231636: cytochrome c oxidase assembly protein subunit 11 [K02258]
- COX3 (7901813): cytochrome c oxidase subunit 3 [K02262]
- 133234369: cytochrome c oxidase subunit 5a [K02264]
- 133235492: cytochrome c oxidase subunit 5b [K02265]
- 133260159: cytochrome c oxidase subunit 6c [K02268]
- 133243418: cytochrome c oxidase subunit 7A2, mitochondrial [K02270]
- 133254424: cytochrome c oxidase subunit 7A2, mitochondrial-like [K02270]
- 133241396: cytochrome c oxidase subunit 8 [K02273]
- FUOM (133239605): L-fucose mutarotase [K02431; EC 5.1.3.29]
- 133249225: heparan sulfate N-deacetylase/N-sulfotransferase NDST3 [K02578; EC 3.5.1.-, 2.8.2.8]
- ATP6V0B (133244691): V-type H+-transporting ATPase 21kDa proteolipid subunit [K03661]
- NDUFS5 (133244799): NADH dehydrogenase (ubiquinone) Fe-S protein 5 [K03938]
- NDUFS6 (133233789): NADH dehydrogenase (ubiquinone) Fe-S protein 6 [K03939]
- NDUFA2 (133251368): NADH dehydrogenase (ubiquinone) 1 alpha subcomplex subunit 2 [K03946]
- 133252830: NADH dehydrogenase (ubiquinone) 1 alpha subcomplex subunit 2 [K03946]
- 133248622: NADH dehydrogenase (ubiquinone) 1 alpha subcomplex subunit 3 [K03947]
- NDUFA5 (133246359): NADH dehydrogenase (ubiquinone) 1 alpha subcomplex subunit 5 [K03949]
- NDUFA8 (133257499): NADH dehydrogenase (ubiquinone) 1 alpha subcomplex subunit 8 [K03952]
- NDUFA9 (133248283): NADH dehydrogenase (ubiquinone) 1 alpha subcomplex subunit 9 [K03953]
- 133235372: NADH dehydrogenase (ubiquinone) 1 alpha/beta subcomplex 1, acyl-carrier protein [K03955]
- NDUFAB1 (133238392): NADH dehydrogenase (ubiquinone) 1 alpha/beta subcomplex 1, acyl-carrier protein [K03955]
- NDUFB2 (133246506): NADH dehydrogenase (ubiquinone) 1 beta subcomplex subunit 2 [K03958]
- 133259419: NADH dehydrogenase (ubiquinone) 1 beta subcomplex subunit 2 [K03958]
- 133251279: NADH dehydrogenase (ubiquinone) 1 beta subcomplex subunit 3 [K03959]
- NDUFB5 (133246699): NADH dehydrogenase (ubiquinone) 1 beta subcomplex subunit 5 [K03961]
- NDUFB8 (133239292): NADH dehydrogenase (ubiquinone) 1 beta subcomplex subunit 8 [K03964]
- 133243428: NADH dehydrogenase (ubiquinone) 1 beta subcomplex subunit 8 [K03964]
- NDUFB10 (133238101): NADH dehydrogenase (ubiquinone) 1 beta subcomplex subunit 10 [K03966]
- NDUFC2 (133241082): NADH dehydrogenase (ubiquinone) 1 subunit C2 [K03968]
- GPAA1 (133260095): GPI-anchor transamidase subunit GAA1 [K05289]
- PIGK (133244402): GPI-anchor transamidase subunit K [K05290]
- PIGS (133231866): GPI-anchor transamidase subunit S [K05291]
- PIGT (133259785): GPI-anchor transamidase subunit T [K05292]
- CHST8 (133230441): carbohydrate 4-sulfotransferase 8 [K09672; EC 2.8.2.-]
- B3GAT2 (133253669): galactosylgalactosylxylosylprotein 3-beta-glucuronosyltransferase 2 [K10157; EC 2.4.1.135]
- FADS1 (133241300): acyl-CoA (8-3)-desaturase (Delta-5 desaturase) [K10224; EC 1.14.19.44]
- NDUFB11 (133243247): NADH dehydrogenase (ubiquinone) 1 beta subcomplex subunit 11 [K11351]
- NDUFA12 (133247241): NADH dehydrogenase (ubiquinone) 1 alpha subcomplex subunit 12 [K11352]
- NDUFA13 (133250338): NADH dehydrogenase (ubiquinone) 1 alpha subcomplex subunit 13 [K11353]
- PFKFB2 (133227525): 6-phosphofructo-2-kinase / fructose-2,6-biphosphatase 2 [K19029; EC 2.7.1.105, 3.1.3.46]

[Modules complete in this genome]
- C21-Steroid hormone biosynthesis, progesterone => cortisol/cortisone (M00109)
- Serine biosynthesis, glycerate-3P => serine (M00020)
- Thyroid hormone biosynthesis, tyrosine => triiodothyronine/thyroxine (M00043)
- C10-C20 isoprenoid biosynthesis, non-plant eukaryotes (M00367)
- Methionine degradation (M00035)
- Ubiquinone biosynthesis, eukaryotes, 4-hydroxybenzoate + polyprenyl-PP => ubiquinone (M00128)
- De novo purine biosynthesis, PRPP + glutamine => IMP (M00048)
- Adenine ribonucleotide biosynthesis, IMP => ADP,ATP (M00049)
- Pyrimidine ribonucleotide biosynthesis, UMP => UDP/UTP,CDP/CTP (M00052)
- Inositol phosphate metabolism, PI=> PIP2 => Ins(1,4,5)P3 => Ins(1,3,4,5)P4 (M00130)
- Inositol phosphate metabolism, Ins(1,3,4)P3 => phytate (M00132)
- Polyamine biosynthesis, arginine => ornithine => putrescine (M00134)
- Deoxyribonucleotide biosynthesis, ADP/GDP/CDP/UDP => dATP/dGTP/dCTP/dUTP (M00053)
- Leucine degradation, leucine => acetoacetate + acetyl-CoA (M00036)
- beta-Oxidation, acyl-CoA synthesis (M00086)
- Lactosylceramide biosynthesis (M00066)
- Glycosaminoglycan biosynthesis, chondroitin sulfate backbone (M00058)
- Glycosaminoglycan biosynthesis, heparan sulfate backbone (M00059)
- Melatonin biosynthesis, animals, tryptophan => serotonin => melatonin (M00037)
- Catecholamine biosynthesis, tyrosine => dopamine => noradrenaline => adrenaline (M00042)
- Creatine pathway (M00047)
- Citrate cycle, first carbon oxidation, oxaloacetate => 2-oxoglutarate (M00010)
- Citrate cycle, second carbon oxidation, 2-oxoglutarate => oxaloacetate (M00011)
- Glycolysis, core module involving three-carbon compounds (M00002)
- Gluconeogenesis, oxaloacetate => fructose-6P (M00003)
- PRPP biosynthesis, ribose-5P => PRPP (M00005)
- Pentose phosphate pathway, oxidative phase, glucose-6P => ribulose-5P (M00006)
- Glutathione biosynthesis, glutamate => glutathione (M00118)
- Fatty acid elongation in endoplasmic reticulum (M00415)
- Pentose phosphate pathway, non-oxidative phase, fructose-6P => ribose-5P (M00007)
- Acylglycerol degradation (M00098)
- Sphingosine biosynthesis (M00099)
- Sphingosine degradation (M00100)
- Cytochrome bc1 complex respiratory unit (M00151)
- UDP-Glc biosynthesis, Glc => UDP-Glc (M00549)
- UDP-Gal biosynthesis, Gal => UDP-Gal (M00554)
- Glycosphingolipid biosynthesis, ganglio series, LacCer => GT3 (M00069)
- Glycosphingolipid biosynthesis, lacto-series, LacCer => Lc4Cer (M00070)
- Glycosphingolipid biosynthesis, neolacto-series, LacCer => nLc4Cer (M00071)
- N-glycosylation by oligosaccharyltransferase (M00072)
- N-glycan precursor trimming (M00073)
- N-glycan biosynthesis, complex type (M00075)
- V-type ATPase, eukaryotes (M00160)
- Fatty acid biosynthesis, initiation (M00082)
- Fatty acid biosynthesis, elongation (M00083)
- beta-Oxidation (M00087)
- Triacylglycerol biosynthesis (M00089)
- Phosphatidylcholine (PC) biosynthesis, choline => PC (M00090)
- Phosphatidylethanolamine (PE) biosynthesis, ethanolamine => PE (M00092)
- Arginine biosynthesis, ornithine => arginine (M00844)
- Lipoic acid biosynthesis, eukaryotes, octanoyl-ACP => dihydrolipoyl-H (M00882)
- Lipoic acid biosynthesis, animals and bacteria, octanoyl-ACP => dihydrolipoyl-H => dihydrolipoyl-E2 (M00883)
- beta-Oxidation, peroxisome, tri/dihydroxycholestanoyl-CoA => choloyl/chenodeoxycholoyl-CoA (M00862)
- CMP-Neu5Ac/Neu5Gc biosynthesis, animals, UDP-GlcNAc => CMP-Neu5Ac => CMP-Neu5Gc (M00955)
- Betaine metabolism, animals, betaine => glycine (M00974)
- GDP-L-Fuc biosynthesis, GDP-Man => GDP-L-Fuc (M01016)
- GPI-anchor remodeling (M00983)
- UDP-GlcNAc biosynthesis, GlcNAc => UDP-GlcNAc (M01003)
- GDP-Man biosynthesis, Man => GDP-Man (M01015)
- GDP-Man biosynthesis, Fru-6P => GDP-Man (M01000)
- C19-Steroid hormone biosynthesis, pregnenolone => testosterone => dihydrotestosterone (M00976)
